GCA_000018045.1 (dienerlab/2026_strain_course): TYR-DEG-4HPAC
Organism: an organism or community that the file does not name
19 reactions and 8 genes.

1. Tryptamine:oxygen oxidoreductase(deaminating)(flavin-containing), EC 1.4.3.4
   H2O + O2 + Tryptamine -> H2O2 + NH3 + Indoleacetaldehyde  (cytosol)
   Genes: CP000822_1_417 or CP000822_1_627

2. Tyramine:oxygen oxidoreductase(deaminating)(flavin-containing), EC 1.4.3.4
   H2O + O2 + Tyramine -> H2O2 + NH3 + 4-Hydroxyphenylacetaldehyde  (cytosol)
   Genes: CP000822_1_417 or CP000822_1_627

3. 4-Hydroxyphenylacetaldehyde:NAD+ oxidoreductase, EC 1.2.1.29
   H2O + NAD + 4-Hydroxyphenylacetaldehyde <-> 2 H+ + NADH + 4-Hydroxyphenylacetate  (cytosol)
   Genes: CP000822_1_1206 or CP000822_1_1231 or CP000822_1_1289 or CP000822_1_2136 or CP000822_1_3338 or CP000822_1_3857

4. Aminoacetone:oxygen oxidoreductase(deaminating)(flavin-containing), EC 1.4.3.4
   H2O + O2 + Aminoacetone -> H2O2 + NH3 + 2-Oxopropanal  (cytosol)
   Genes: CP000822_1_417 or CP000822_1_627

5. 4-[(1R)-2-Amino-1-hydroxyethyl]-1,2-benzenediol:oxygen oxidoreductase(deaminating)(flavin-containing), EC 1.4.3.4
   H2O + O2 + Arterenol -> H2O2 + NH3 + 3,4-Dihydroxymandelaldehyde  (cytosol)
   Genes: CP000822_1_417 or CP000822_1_627

6. Phenethylamine:oxygen oxidoreductase (deaminating), EC 1.4.3.4
   H2O + O2 + Phenethylamine -> H2O2 + NH3 + alpha-Tolualdehyde  (cytosol)
   Genes: CP000822_1_417 or CP000822_1_627

7. 5-Hydroxytryptamine:oxygen oxidoreductase(deaminating)(flavin-containing), EC 1.4.3.4
   H2O + O2 + Serotonin -> H2O2 + NH3 + 5-Hydroxyindoleacetaldehyde  (cytosol)
   Genes: CP000822_1_417 or CP000822_1_627

8. 4-[(1R)-1-Hydroxy-2-(methylamino)ethyl]-1,2-benzenediol:oxygen oxidoreductase(deaminating)(flavin-containing), EC 1.4.3.4
   H2O + O2 + L-Adrenaline -> H2O2 + 3,4-Dihydroxymandelaldehyde + Methanamine  (cytosol)
   Genes: CP000822_1_417 or CP000822_1_627

9. N-Acetylputrescine:oxygen oxidoreductase(deaminating)(flavin-containing), EC 1.4.3.4
   H2O + O2 + N-Acetylputrescine -> H2O2 + NH3 + N4-Acetylaminobutanal  (cytosol)
   Genes: CP000822_1_417 or CP000822_1_627

10. 4-(2-Aminoethyl)-1,2-benzenediol:oxygen oxidoreductase(deaminating)(flavin-containing), EC 1.4.3.4
   H2O + O2 + Dopamine -> H2O2 + NH3 + Protocatechuatealdehyde  (cytosol)
   Genes: CP000822_1_417 or CP000822_1_627

11. N-Methylhistamine:oxygen oxidoreductase (deaminating) (copper-containing), EC 1.4.3.4
   H2O + O2 + 3-Methylhistamine -> H2O2 + NH3 + Methylimidazoleacetaldehyde  (cytosol)
   Genes: CP000822_1_417 or CP000822_1_627

12. 3-Methoxytyramine:oxygen oxidoreductase (deaminating) (copper-containing), EC 1.4.3.4
   H2O + O2 + 3-Methoxytyramine -> H2O2 + NH3 + 3-Methoxy-4-hydroxyphenylacetaldehyde  (cytosol)
   Genes: CP000822_1_417 or CP000822_1_627

13. L-Normetanephrine:oxygen oxidoreductase (deaminating) (copper-containing), EC 1.4.3.4
   H2O + O2 + L-Normetanephrine -> H2O2 + NH3 + 3-Methoxy-4-hydroxyphenylglycolaldehyde  (cytosol)
   Genes: CP000822_1_417 or CP000822_1_627

14. L-Metanephrine:oxygen oxidoreductase (deaminating) (flavin-containing), EC 1.4.3.4
   H2O + O2 + L-Metanephrine -> H2O2 + Methanamine + 3-Methoxy-4-hydroxyphenylglycolaldehyde  (cytosol)
   Genes: CP000822_1_417 or CP000822_1_627

15. 3-Hydroxykynurenamine:oxygen oxidoreductase(deaminating)(flavin-containing), EC 1.4.3.4
   O2 + 3-Hydroxykynurenamine -> H2O2 + NH3 + Quinoline-4,8-diol  (cytosol)
   Genes: CP000822_1_417 or CP000822_1_627

16. 5-Hydroxykynurenamine:oxygen oxidoreductase(deaminating)(flavin-containing), EC 1.4.3.4
   O2 + 5-Hydroxykynurenamine -> H2O2 + NH3 + Quinoline-4,6-diol  (cytosol)
   Genes: CP000822_1_417 or CP000822_1_627

17. didemethylcitalopram:oxygen oxidoreductase(deaminating)(flavin-containing), EC 1.4.3.4
   H2O + O2 + Didemethylcitalopram -> H2O2 + NH3 + Citalopram aldehyde  (cytosol)
   Genes: CP000822_1_417 or CP000822_1_627

18. Citalopram:oxygen oxidoreductase(deaminating)(flavin-containing), EC 1.4.3.4
   H2O + O2 + Citalopram -> H2O2 + Citalopram aldehyde + (CH3)2NH  (cytosol)
   Genes: CP000822_1_417 or CP000822_1_627

19. Demethylcitalopram:oxygen oxidoreductase(deaminating)(flavin-containing), EC 1.4.3.4
   H2O + O2 + Demethylcitalopram -> H2O2 + Methanamine + Citalopram aldehyde  (cytosol)
   Genes: CP000822_1_417 or CP000822_1_627

Genes: CP000822_1_417, CP000822_1_627, CP000822_1_1206, CP000822_1_1231, CP000822_1_1289, CP000822_1_2136, CP000822_1_3338, CP000822_1_3857